# Microbial metabolism in diverse environments - Streptococcus iniae ISET0901
KEGG pathway siq01120
Organism: Streptococcus iniae ISET0901 (Prokaryotes > Bacteria > Bacilli > Streptococcus)
The steps and any description are KEGG's general ones. This genome's genes are matched to them by orthology.
Class: Pathway map

## Pentose phosphate pathway, non-oxidative phase, fructose-6P => ribose-5P (module M00007, complete in this genome)
Step 1: D-Fructose 6-phosphate + D-Glyceraldehyde 3-phosphate <=> D-Erythrose 4-phosphate + D-Xylulose 5-phosphate (R01067, EC 2.2.1.1). Catalysed by transketolase: DQ08_07910, DQ08_09810, DQ08_09815.
Step 2: D-Erythrose 4-phosphate + D-Fructose 6-phosphate <=> Sedoheptulose 7-phosphate + D-Glyceraldehyde 3-phosphate. Sedoheptulose 7-phosphate + D-Glyceraldehyde 3-phosphate <=> D-Erythrose 4-phosphate + D-Fructose 6-phosphate (R08575, EC 2.2.1.2). Catalysed by transaldolase: DQ08_00930, DQ08_07915.
Step 3: Sedoheptulose 7-phosphate + D-Glyceraldehyde 3-phosphate <=> D-Ribose 5-phosphate + D-Xylulose 5-phosphate (R01641, EC 2.2.1.1). Catalysed by transketolase: DQ08_07910, DQ08_09810, DQ08_09815.
Step 4: D-Xylulose 5-phosphate <=> D-Ribulose 5-phosphate. D-Ribulose 5-phosphate <=> D-Xylulose 5-phosphate (R01529, EC 5.1.3.1). Catalysed by ribulose-phosphate 3-epimerase: DQ08_09060.
Step 5: D-Ribulose 5-phosphate <=> D-Ribose 5-phosphate. D-Ribose 5-phosphate <=> D-Ribulose 5-phosphate (R01056, EC 5.3.1.6). Catalysed by ribose 5-phosphate isomerase A: DQ08_03980.

## Ascorbate degradation, ascorbate => D-xylulose-5P (module M00550, complete in this genome)
Step 1: Ascorbate <=> L-Ascorbate 6-phosphate. Protein N(pi)-phospho-L-histidine + Ascorbate <=> Protein histidine + L-Ascorbate 6-phosphate (R07671, EC 2.7.1.194). Catalysed by ascorbate PTS system EIIA or EIIAB component: DQ08_09615; ascorbate PTS system EIIB component: DQ08_09620, DQ08_09825; ascorbate PTS system EIIC component: DQ08_09625, DQ08_09820.
Step 2: L-Ascorbate 6-phosphate <=> 3-Dehydro-L-gulonate 6-phosphate. L-Ascorbate 6-phosphate + H2O <=> 3-Dehydro-L-gulonate 6-phosphate (R07677, EC 3.1.1.-). Catalysed by L-ascorbate 6-phosphate lactonase: DQ08_09550.
Step 3: 3-Dehydro-L-gulonate 6-phosphate <=> L-Xylulose 5-phosphate. 3-Dehydro-L-gulonate 6-phosphate + H+ <=> L-Xylulose 5-phosphate + CO2 (R07125, EC 4.1.1.85). Catalysed by 3-dehydro-L-gulonate-6-phosphate decarboxylase: ulaD (DQ08_09610).
Step 4: L-Xylulose 5-phosphate <=> L-Ribulose 5-phosphate. L-Ribulose 5-phosphate <=> L-Xylulose 5-phosphate (R03244, EC 5.1.3.22). Catalysed by L-ribulose-5-phosphate 3-epimerase: DQ08_09605.
Step 5: L-Ribulose 5-phosphate <=> D-Xylulose 5-phosphate (R05850, EC 5.1.3.4). Catalysed by L-ribulose-5-phosphate 4-epimerase: araD (DQ08_09600).

## Phosphate acetyltransferase-acetate kinase pathway, acetyl-CoA => acetate (module M00579, complete in this genome)
Step 1: Acetyl-CoA <=> Acetyl phosphate. Acetyl-CoA + Orthophosphate <=> CoA + Acetyl phosphate (R00230, EC 2.3.1.8). Catalysed by phosphate acetyltransferase: eutD (DQ08_05015); putative phosphotransacetylase: DQ08_01155.
Step 2: Acetyl phosphate <=> Acetate. ATP + Acetate <=> ADP + Acetyl phosphate (R00315, EC 2.7.2.1). Catalysed by acetate kinase: DQ08_00775.

## Reductive pentose phosphate cycle (Calvin cycle) (module M00165, partly present)
Step 1: CO2 + D-Ribulose 1,5-bisphosphate <=> 3-Phospho-D-glycerate. Reaction R00024. No gene is listed for this step.
Step 2: 3-Phospho-D-glycerate <=> 3-Phospho-D-glyceroyl phosphate. ATP + 3-Phospho-D-glycerate <=> ADP + 3-Phospho-D-glyceroyl phosphate (R01512, EC 2.7.2.3). Catalysed by phosphoglycerate kinase: DQ08_09000.
Step 3: 3-Phospho-D-glyceroyl phosphate <=> D-Glyceraldehyde 3-phosphate. D-Glyceraldehyde 3-phosphate + Orthophosphate + NAD+ <=> 3-Phospho-D-glyceroyl phosphate + NADH + H+ (R01061, EC 1.2.1.12). Catalysed by glyceraldehyde 3-phosphate dehydrogenase (phosphorylating): DQ08_09015.
Step 4: D-Glyceraldehyde 3-phosphate <=> Glycerone phosphate (R01015, EC 5.3.1.1). Catalysed by triosephosphate isomerase (TIM): DQ08_06205.
Step 5: D-Glyceraldehyde 3-phosphate + Glycerone phosphate <=> D-Fructose 1,6-bisphosphate. D-Fructose 1,6-bisphosphate <=> Glycerone phosphate + D-Glyceraldehyde 3-phosphate (R01068, EC 4.1.2.13). Catalysed by fructose-bisphosphate aldolase, class II: DQ08_01980.
Step 6: D-Fructose 1,6-bisphosphate <=> D-Fructose 6-phosphate. D-Fructose 1,6-bisphosphate + H2O <=> D-Fructose 6-phosphate + Orthophosphate (R00762, EC 3.1.3.11). Catalysed by fructose-1,6-bisphosphatase III: DQ08_06155.
Step 7: D-Fructose 6-phosphate + D-Glyceraldehyde 3-phosphate <=> D-Erythrose 4-phosphate + D-Xylulose 5-phosphate. Reaction R01067 (DQ08_07910, DQ08_09810, DQ08_09815), as in step 1 of module M00007.
Step 8: D-Erythrose 4-phosphate + Glycerone phosphate <=> Sedoheptulose 1,7-bisphosphate. Sedoheptulose 1,7-bisphosphate <=> Glycerone phosphate + D-Erythrose 4-phosphate (R01829, EC 4.1.2.13). Catalysed by fructose-bisphosphate aldolase, class II: DQ08_01980.
Step 9: From the product of step 7: D-Erythrose 4-phosphate + D-Fructose 6-phosphate <=> Sedoheptulose 7-phosphate + D-Glyceraldehyde 3-phosphate. Reaction R08575 (DQ08_00930, DQ08_07915), as in step 2 of module M00007.
Step 10: From the product of step 8: Sedoheptulose 1,7-bisphosphate <=> Sedoheptulose 7-phosphate. Reaction R01845. No gene is listed for this step.
Step 11: Sedoheptulose 7-phosphate + D-Glyceraldehyde 3-phosphate <=> D-Ribose 5-phosphate + D-Xylulose 5-phosphate. Reaction R01641 (DQ08_07910, DQ08_09810, DQ08_09815), as in step 3 of module M00007.
Step 12: D-Ribose 5-phosphate <=> D-Ribulose 5-phosphate. Reaction R01056 (DQ08_03980), as in step 5 of module M00007.
Step 13: From the product of step 11: D-Xylulose 5-phosphate <=> D-Ribulose 5-phosphate. Reaction R01529 (DQ08_09060), as in step 4 of module M00007.
Step 14: D-Ribulose 5-phosphate <=> D-Ribulose 1,5-bisphosphate. Reaction R01523. No gene is listed for this step.

## Pentose phosphate pathway (Pentose phosphate cycle) (module M00004, partly present)
Step 1: beta-D-Glucose 6-phosphate <=> D-Glucono-1,5-lactone 6-phosphate. Reaction R02736 or R10907. No gene is listed for this step.
Step 2: D-Glucono-1,5-lactone 6-phosphate <=> 6-Phospho-D-gluconate. D-Glucono-1,5-lactone 6-phosphate + H2O <=> 6-Phospho-D-gluconate (R02035, EC 3.1.1.31). Catalysed by 6-phosphogluconolactonase: DQ08_03705.
Step 3: 6-Phospho-D-gluconate <=> D-Ribulose 5-phosphate. Reaction R01528 or R10221. No gene is listed for this step.
Step 4: D-Ribulose 5-phosphate <=> D-Xylulose 5-phosphate. Reaction R01529 (DQ08_09060), as in step 4 of module M00007.
Step 5: From the product of step 3: D-Ribulose 5-phosphate <=> D-Ribose 5-phosphate. Reaction R01056 (DQ08_03980), as in step 5 of module M00007.
Step 6: D-Ribose 5-phosphate + D-Xylulose 5-phosphate <=> Sedoheptulose 7-phosphate + D-Glyceraldehyde 3-phosphate. Reaction R01641 (DQ08_07910, DQ08_09810, DQ08_09815), as in step 3 of module M00007.
Step 7: Sedoheptulose 7-phosphate + D-Glyceraldehyde 3-phosphate <=> D-Erythrose 4-phosphate + D-Fructose 6-phosphate. Reaction R08575 (DQ08_00930, DQ08_07915), as in step 2 of module M00007.
Step 8: D-Erythrose 4-phosphate + D-Xylulose 5-phosphate <=> D-Fructose 6-phosphate + D-Glyceraldehyde 3-phosphate. Reaction R01067 (DQ08_07910, DQ08_09810, DQ08_09815), as in step 1 of module M00007.
Step 9: D-Fructose 6-phosphate <=> alpha-D-Glucose 6-phosphate. alpha-D-Glucose 6-phosphate <=> D-Fructose 6-phosphate (R13199, EC 5.3.1.9). Catalysed by glucose-6-phosphate isomerase: pgi (DQ08_09430).
Step 10: alpha-D-Glucose 6-phosphate <=> beta-D-Glucose 6-phosphate (R02739, EC 5.3.1.9). Catalysed by glucose-6-phosphate isomerase: pgi.

## Semi-phosphorylative Entner-Doudoroff pathway, gluconate => glycerate-3P (module M00308, partly present)
Step 1: D-Gluconic acid <=> 2-Dehydro-3-deoxy-D-gluconate. Reaction R01538. No gene is listed for this step.
Step 2: 2-Dehydro-3-deoxy-D-gluconate <=> 2-Dehydro-3-deoxy-6-phospho-D-gluconate. ATP + 2-Dehydro-3-deoxy-D-gluconate <=> ADP + 2-Dehydro-3-deoxy-6-phospho-D-gluconate (R01541, EC 2.7.1.45). Catalysed by 2-dehydro-3-deoxygluconokinase: DQ08_00995, DQ08_03210.
Step 3: 2-Dehydro-3-deoxy-6-phospho-D-gluconate <=> D-Glyceraldehyde 3-phosphate + Pyruvate (R05605, EC 4.1.2.14). Catalysed by 2-dehydro-3-deoxyphosphogluconate aldolase / (4S)-4-hydroxy-2-oxoglutarate aldolase: DQ08_00990, DQ08_03220.
Step 4: D-Glyceraldehyde 3-phosphate <=> 3-Phospho-D-glyceroyl phosphate. Reaction R01061 (DQ08_09015), as in step 3 of module M00165.
Step 5: 3-Phospho-D-glyceroyl phosphate <=> 3-Phospho-D-glycerate. Reaction R01512 (DQ08_09000), as in step 2 of module M00165.

## Further reactions
* Acetyl-CoA <=> Malonyl-CoA. ATP + Acetyl-CoA + HCO3- <=> ADP + Orthophosphate + Malonyl-CoA (R00742, EC 6.4.1.2). Catalysed by acetyl-CoA carboxylase, biotin carboxylase subunit: DQ08_08185; acetyl-CoA carboxylase carboxyl transferase subunit alpha: DQ08_08175; acetyl-CoA carboxylase carboxyl transferase subunit beta: DQ08_08180; acetyl-CoA carboxylase biotin carboxyl carrier protein: DQ08_08195.
* (S)-3-Hydroxybutanoyl-CoA <=> Acetoacetyl-CoA. (S)-3-Hydroxybutanoyl-CoA + NAD+ <=> Acetoacetyl-CoA + NADH + H+ (R01975, EC 1.1.1.35). Catalysed by 3-hydroxyacyl-CoA dehydrogenase: DQ08_03385.
* Acetoacetyl-CoA <=> Acetyl-CoA. 2 Acetyl-CoA <=> CoA + Acetoacetyl-CoA (R00238, EC 2.3.1.16). Catalysed by acetyl-CoA acyltransferase: DQ08_03390.
* 2-Hydroxymuconate <=> gamma-Oxalocrotonate (R03966, EC 5.3.2.6). Catalysed by 4-oxalocrotonate tautomerase: DQ08_04960.
* Acetaldehyde <=> Acetyl-CoA. Acetaldehyde + CoA + NAD+ <=> Acetyl-CoA + NADH + H+ (R00228, EC 1.2.1.10). Catalysed by acetaldehyde dehydrogenase (acetylating): DQ08_01150; acetaldehyde dehydrogenase / alcohol dehydrogenase: DQ08_00360, DQ08_01095.
* 2-Hydroxy-5-methyl-cis,cis-muconate <=> 2-Oxo-5-methyl-cis-muconate (R05389, EC 5.3.2.6). Catalysed by 4-oxalocrotonate tautomerase: DQ08_04960.
* Acetyl-CoA <=> Pyruvate. 2 Reduced ferredoxin + Acetyl-CoA + CO2 + 2 H+ <=> 2 Oxidized ferredoxin + Pyruvate + CoA (R01196, EC 1.2.7.1). Catalysed by pyruvate-ferredoxin/flavodoxin oxidoreductase: DQ08_01165.
* Acetyl-CoA <=> Pyruvate. Pyruvate + CoA + Oxidized flavodoxin <=> Acetyl-CoA + CO2 + Reduced flavodoxin (R10866, EC 1.2.8.1). Catalysed by pyruvate-ferredoxin/flavodoxin oxidoreductase: DQ08_01165.
* Pyruvate <=> Phosphoenolpyruvate. ATP + Pyruvate + Orthophosphate <=> AMP + Phosphoenolpyruvate + Diphosphate (R00206, EC 2.7.9.1). Catalysed by pyruvate, orthophosphate dikinase: DQ08_08310.
* 2-Oxoglutarate <=> L-Glutamate. L-Glutamate + NADP+ + H2O <=> 2-Oxoglutarate + Ammonia + NADPH + H+ (R00248, EC 1.4.1.4). Catalysed by glutamate dehydrogenase (NADP+): DQ08_05340.
* 5-Oxopentanoate <=> Glutarate. 5-Oxopentanoate + NAD+ + H2O <=> Glutarate + NADH + H+ (R02401, EC 1.2.1.20). Catalysed by succinate-semialdehyde dehydrogenase / glutarate-semialdehyde dehydrogenase: DQ08_03955.
* Glutaryl-CoA <=> Crotonoyl-CoA. Glutaryl-CoA + Electron-transferring flavoprotein <=> Crotonoyl-CoA + Reduced electron-transferring flavoprotein + CO2 (R02488, EC 1.3.8.6). Catalysed by glutaryl-CoA dehydrogenase: DQ08_03375.
* Glycine <=> L-Serine. 5,10-Methylenetetrahydrofolate + Glycine + H2O <=> Tetrahydrofolate + L-Serine (R00945, EC 2.1.2.1). Catalysed by glycine hydroxymethyltransferase: glyA (DQ08_04910).
* D-Glycerate <=> 2-Phospho-D-glycerate. D-Glycerate + ATP <=> 2-Phospho-D-glycerate + ADP (R08572, EC 2.7.1.165). Catalysed by glycerate 2-kinase: DQ08_09630.
* 2-Phospho-D-glycerate <=> Phosphoenolpyruvate. 2-Phospho-D-glycerate <=> Phosphoenolpyruvate + H2O (R00658, EC 4.2.1.11). Catalysed by enolase 1/2/3: DQ08_05960.
* 3-Oxoadipyl-CoA <=> Succinyl-CoA. Succinyl-CoA + Acetyl-CoA <=> CoA + 3-Oxoadipyl-CoA (R00829, EC 2.3.1.16). Catalysed by acetyl-CoA acyltransferase: DQ08_03390.
* Formate + Tetrahydrofolate <=> 10-Formyltetrahydrofolate. Tetrahydrofolate + Formate + ATP <=> ADP + Orthophosphate + 10-Formyltetrahydrofolate (R00943, EC 6.3.4.3). Catalysed by formate--tetrahydrofolate ligase: DQ08_04555, DQ08_06330.
* 10-Formyltetrahydrofolate <=> 5,10-Methenyltetrahydrofolate. 5,10-Methenyltetrahydrofolate + H2O <=> 10-Formyltetrahydrofolate + H+ (R01655, EC 3.5.4.9). Catalysed by methylenetetrahydrofolate dehydrogenase (NADP+) / methenyltetrahydrofolate cyclohydrolase: DQ08_02805.
* 5,10-Methenyltetrahydrofolate <=> 5,10-Methylenetetrahydrofolate. 5,10-Methylenetetrahydrofolate + NADP+ <=> 5,10-Methenyltetrahydrofolate + NADPH (R01220, EC 1.5.1.5). Catalysed by methylenetetrahydrofolate dehydrogenase (NADP+) / methenyltetrahydrofolate cyclohydrolase: DQ08_02805.
* 4-Phospho-L-aspartate <=> L-Aspartate 4-semialdehyde. L-Aspartate 4-semialdehyde + Orthophosphate + NADP+ <=> 4-Phospho-L-aspartate + NADPH + H+ (R02291, EC 1.2.1.11). Catalysed by aspartate-semialdehyde dehydrogenase: DQ08_04565.
* D-Galacturonate <=> D-Tagaturonate (R01983, EC 5.3.1.12). Catalysed by glucuronate isomerase: DQ08_03225.
* D-Fructose 6-phosphate <=> D-Fructose 1,6-bisphosphate. ATP + D-Fructose 6-phosphate <=> ADP + D-Fructose 1,6-bisphosphate (R00756, EC 2.7.1.11). Catalysed by 6-phosphofructokinase 1: DQ08_04235.
* Oxaloacetate <=> Phosphoenolpyruvate. ATP + Oxaloacetate <=> ADP + Phosphoenolpyruvate + CO2 (R00341, EC 4.1.1.49). Catalysed by phosphoenolpyruvate carboxykinase (ATP): DQ08_01830.
* Pyruvate <=> Phosphoenolpyruvate. ATP + Pyruvate <=> ADP + Phosphoenolpyruvate (R00200, EC 2.7.1.40). Catalysed by pyruvate kinase: DQ08_04240.
* Pyruvate <=> Acetyl-CoA. Pyruvate + CoA + NAD+ <=> Acetyl-CoA + CO2 + NADH + H+ (R00209, EC 1.2.1.104). Catalysed by pyruvate dehydrogenase E1 component subunit alpha: DQ08_03770; pyruvate dehydrogenase E1 component subunit beta: DQ08_03775; dihydrolipoyl dehydrogenase: DQ08_03785; pyruvate dehydrogenase E2 component (dihydrolipoyllysine-residue acetyltransferase): DQ08_03780.
* Pyruvate <=> Acetyl-CoA. Acetyl-CoA + Formate <=> CoA + Pyruvate (R00212, EC 2.3.1.54). Catalysed by formate C-acetyltransferase: DQ08_08620.
* Succinate semialdehyde <=> Succinate. Succinate semialdehyde + NAD+ + H2O <=> Succinate + NADH + H+ (R00713, EC 1.2.1.16). Catalysed by succinate-semialdehyde dehydrogenase / glutarate-semialdehyde dehydrogenase: DQ08_03955.
* Succinate semialdehyde <=> Succinate. Succinate semialdehyde + NADP+ + H2O <=> Succinate + NADPH + H+ (R00714, EC 1.2.1.16, 1.2.1.79). Catalysed by succinate-semialdehyde dehydrogenase / glutarate-semialdehyde dehydrogenase: DQ08_03955.
* 2-Oxoglutarate <=> Succinyl-CoA. 2-Oxoglutarate + CoA + NAD+ <=> Succinyl-CoA + CO2 + NADH + H+ (R08549, EC 1.2.1.105). Catalysed by dihydrolipoyl dehydrogenase: DQ08_03785.
* 3-Phospho-D-glycerate <=> 3-Phosphonooxypyruvate. 3-Phospho-D-glycerate + NAD+ <=> 3-Phosphonooxypyruvate + NADH + H+ (R01513, EC 1.1.1.95). Catalysed by D-3-phosphoglycerate dehydrogenase / 2-oxoglutarate reductase: DQ08_07135.
* D-Glyceraldehyde 3-phosphate <=> 3-Phospho-D-glycerate. D-Glyceraldehyde 3-phosphate + NADP+ + H2O <=> 3-Phospho-D-glycerate + NADPH + H+ (R01058, EC 1.2.1.9). Catalysed by glyceraldehyde-3-phosphate dehydrogenase (NADP+): DQ08_03145.
* D-Ribose 5-phosphate <=> 5-Phospho-alpha-D-ribose 1-diphosphate. ATP + D-Ribose 5-phosphate <=> AMP + 5-Phospho-alpha-D-ribose 1-diphosphate (R01049, EC 2.7.6.1). Catalysed by ribose-phosphate pyrophosphokinase: DQ08_00240, DQ08_05040.
* Glutaconyl-1-CoA <=> Crotonoyl-CoA. Glutaconyl-1-CoA <=> Crotonoyl-CoA + CO2 (R03028, EC 1.3.8.6, 7.2.4.5). Catalysed by carboxybiotin decarboxylase: DQ08_01795; glutaconyl-CoA/methylmalonyl-CoA decarboxylase subunit gamma: DQ08_01790.
* L-Serine <=> O-Acetyl-L-serine. L-Serine + Acetyl-CoA <=> O-Acetyl-L-serine + CoA (R00586, EC 2.3.1.30). Catalysed by serine O-acetyltransferase: DQ08_01515.
* Hydrogen sulfide + O-Acetyl-L-serine <=> Acetate + L-Cysteine. O-Acetyl-L-serine + Hydrogen sulfide <=> L-Cysteine + Acetate (R00897, EC 2.5.1.47). Catalysed by cysteine synthase: DQ08_07700.
* L-Serine <=> 5,10-Methylenetetrahydromethanopterin. L-Serine + 5,6,7,8-Tetrahydromethanopterin <=> 5,10-Methylenetetrahydromethanopterin + Glycine + H2O (R09099, EC 2.1.2.1). Catalysed by glycine hydroxymethyltransferase: glyA.
* 2-Phospho-D-glycerate <=> 3-Phospho-D-glycerate (R01518, EC 5.4.2.11). Catalysed by 2,3-bisphosphoglycerate-dependent phosphoglycerate mutase: DQ08_02885.
* alpha-D-Glucose 6-phosphate <=> beta-D-Fructose 6-phosphate (R02740, EC 5.3.1.9). Catalysed by glucose-6-phosphate isomerase: pgi.
* L-Aspartate 4-semialdehyde <=> (2S,4S)-4-Hydroxy-2,3,4,5-tetrahydrodipicolinate. L-Aspartate 4-semialdehyde + Pyruvate <=> (2S,4S)-4-Hydroxy-2,3,4,5-tetrahydrodipicolinate + H2O (R10147, EC 4.3.3.7). Catalysed by 4-hydroxy-tetrahydrodipicolinate synthase: DQ08_04570.
* 3-Hydroxypimeloyl-CoA <=> 3-Oxopimeloyl-CoA. 3-Hydroxypimeloyl-CoA + NAD+ <=> 3-Oxopimeloyl-CoA + NADH + H+ (R05305, EC 1.1.1.35). Catalysed by 3-hydroxyacyl-CoA dehydrogenase: DQ08_03385.
* 3-Oxopimeloyl-CoA <=> Glutaryl-CoA. 3-Oxopimeloyl-CoA + CoA <=> Glutaryl-CoA + Acetyl-CoA (R05586, EC 2.3.1.16). Catalysed by acetyl-CoA acyltransferase: DQ08_03390.
* Ammonia <=> L-Glutamine. ATP + L-Glutamate + Ammonia <=> ADP + Orthophosphate + L-Glutamine (R00253, EC 6.3.1.2). Catalysed by glutamine synthetase: DQ08_08980.
* Acrylic acid <=> Acrylamide. Acrylic acid + Ammonia <=> Acrylamide + H2O (R05551, EC 3.5.1.4). Catalysed by amidase: DQ08_01310, DQ08_04125.
* 3'-Phosphoadenylyl sulfate <=> Adenylyl sulfate. 3'-Phosphoadenylyl sulfate + H2O <=> Adenylyl sulfate + Orthophosphate (R00508, EC 3.1.3.7). Catalysed by bifunctional oligoribonuclease and PAP phosphatase NrnA: DQ08_06060.
* Carbamoyl phosphate <=> Ammonia + CO2. ATP + Ammonia + HCO3- <=> ADP + Carbamoyl phosphate + H2O (R00150, EC 2.7.2.2). Catalysed by carbamate kinase: DQ08_02600, DQ08_09075.
* D-Glucose 1-phosphate <=> UDP-glucose. UTP + D-Glucose 1-phosphate <=> Diphosphate + UDP-glucose (R00289, EC 2.7.7.9). Catalysed by UTP--glucose-1-phosphate uridylyltransferase: DQ08_09385.
* UDP-glucose <=> UDP-glucuronate. UDP-glucose + H2O + 2 NAD+ <=> UDP-glucuronate + 2 NADH + 2 H+ (R00286, EC 1.1.1.22). Catalysed by UDPglucose 6-dehydrogenase: DQ08_04090, DQ08_09410.
* O-Phospho-L-serine <=> L-Serine. O-Phospho-L-serine + H2O <=> L-Serine + Orthophosphate (R00582, EC 3.1.3.3). Catalysed by phosphoserine phosphatase: DQ08_05980.
* (R)-Lactate <=> Pyruvate. (R)-Lactate + NAD+ <=> Pyruvate + NADH + H+ (R00704, EC 1.1.1.28). Catalysed by D-lactate dehydrogenase: DQ08_04670.
* Ethanol <=> Acetaldehyde. Ethanol + NAD+ <=> Acetaldehyde + NADH + H+ (R00754, EC 1.1.1.1). Catalysed by acetaldehyde dehydrogenase / alcohol dehydrogenase: DQ08_00360, DQ08_01095; alcohol dehydrogenase, propanol-preferring: adhP (DQ08_00605).
* D-Fructose 1-phosphate <=> Glycerone phosphate. D-Fructose 1-phosphate <=> Glycerone phosphate + D-Glyceraldehyde (R02568, EC 4.1.2.13). Catalysed by fructose-bisphosphate aldolase, class II: DQ08_01980.
* beta-D-Glucose <=> beta-D-Glucose 6-phosphate. ATP + beta-D-Glucose <=> ADP + beta-D-Glucose 6-phosphate (R01600, EC 2.7.1.2). Catalysed by glucokinase: DQ08_02695.
* alpha-D-Glucose <=> alpha-D-Glucose 6-phosphate. ATP + alpha-D-Glucose <=> ADP + alpha-D-Glucose 6-phosphate (R01786, EC 2.7.1.2). Catalysed by glucokinase: DQ08_02695.
* D-Glucose 1-phosphate <=> alpha-D-Glucose 6-phosphate (R00959, EC 5.4.2.2). Catalysed by phosphoglucomutase: DQ08_04530.
* Butanal <=> Butanoyl-CoA. Butanal + CoA + NAD+ <=> Butanoyl-CoA + NADH + H+ (R01172, EC 1.2.1.10). Catalysed by acetaldehyde dehydrogenase (acetylating): DQ08_01150; acetaldehyde dehydrogenase / alcohol dehydrogenase: DQ08_00360, DQ08_01095.
* Benzoyl phosphate <=> Benzoate. Benzoyl phosphate + H2O <=> Benzoate + Orthophosphate (R01421, EC 3.6.1.7). Catalysed by acylphosphatase: DQ08_07415.
* D-Glucuronate <=> D-Fructuronate (R01482, EC 5.3.1.12). Catalysed by glucuronate isomerase: DQ08_03225.
* Pyridoxamine <=> Pyridoxal. Pyridoxamine + H2O + Oxygen <=> Pyridoxal + Ammonia + Hydrogen peroxide (R01710, EC 1.4.3.5). Catalysed by pyridoxamine 5'-phosphate oxidase: DQ08_00595.
* Pyridoxine <=> Pyridoxal. Pyridoxine + Oxygen <=> Pyridoxal + Hydrogen peroxide (R01711, EC 1.4.3.5). Catalysed by pyridoxamine 5'-phosphate oxidase: DQ08_00595.
* L-Homoserine <=> O-Phospho-L-homoserine. ATP + L-Homoserine <=> ADP + O-Phospho-L-homoserine (R01771, EC 2.7.1.39). Catalysed by homoserine kinase: DQ08_05205.
* O-Phospho-L-homoserine <=> L-Threonine. O-Phospho-L-homoserine + H2O <=> L-Threonine + Orthophosphate (R01466, EC 4.2.3.1). Catalysed by threonine synthase: DQ08_00365.
* L-Homoserine <=> L-Aspartate 4-semialdehyde. L-Homoserine + NAD+ <=> L-Aspartate 4-semialdehyde + NADH + H+ (R01773, EC 1.1.1.3). Catalysed by homoserine dehydrogenase: DQ08_05210.
* L-Homoserine <=> L-Aspartate 4-semialdehyde. L-Homoserine + NADP+ <=> L-Aspartate 4-semialdehyde + NADPH + H+ (R01775, EC 1.1.1.3). Catalysed by homoserine dehydrogenase: DQ08_05210.
* (S)-Lactate <=> Pyruvate. (S)-Lactate + NAD+ <=> Pyruvate + NADH + H+ (R00703, EC 1.1.1.27). Catalysed by L-lactate dehydrogenase: DQ08_04890, DQ08_05580.
* N-Succinyl-LL-2,6-diaminoheptanedioate <=> LL-2,6-Diaminoheptanedioate. N-Succinyl-LL-2,6-diaminoheptanedioate + H2O <=> Succinate + LL-2,6-Diaminoheptanedioate (R02734, EC 3.5.1.18). Catalysed by succinyl-diaminopimelate desuccinylase: DQ08_07560.
* meso-2,6-Diaminoheptanedioate <=> L-Lysine. meso-2,6-Diaminoheptanedioate <=> L-Lysine + CO2 (R00451, EC 4.1.1.20). Catalysed by diaminopimelate decarboxylase: DQ08_07395.
* D-Fructose <=> D-Fructose 1-phosphate. Protein N(pi)-phospho-L-histidine + D-Fructose <=> Protein histidine + D-Fructose 1-phosphate (R03232, EC 2.7.1.202). Catalysed by fructose PTS system EIIBC or EIIC component: DQ08_05410.
* 7-Methyl-3-oxo-6-octenoyl-CoA <=> 5-Methylhex-4-enoyl-CoA + Acetyl-CoA. 7-Methyl-3-oxo-6-octenoyl-CoA + CoA <=> 5-Methylhex-4-enoyl-CoA + Acetyl-CoA (R08091, EC 2.3.1.16). Catalysed by acetyl-CoA acyltransferase: DQ08_03390.
* 5-Methyl-3-oxo-4-hexenoyl-CoA <=> 3-Methylcrotonyl-CoA. 5-Methyl-3-oxo-4-hexenoyl-CoA + CoA <=> 3-Methylcrotonyl-CoA + Acetyl-CoA (R08095, EC 2.3.1.16). Catalysed by acetyl-CoA acyltransferase: DQ08_03390.
* O-Phospho-L-serine <=> 3-Phosphonooxypyruvate. O-Phospho-L-serine + 2-Oxoglutarate <=> 3-Phosphonooxypyruvate + L-Glutamate (R04173, EC 2.6.1.52). Catalysed by phosphoserine aminotransferase: DQ08_07145.
* 2,3,4,5-Tetrahydrodipicolinate <=> (2S,4S)-4-Hydroxy-2,3,4,5-tetrahydrodipicolinate. 2,3,4,5-Tetrahydrodipicolinate + NAD+ + H2O <=> (2S,4S)-4-Hydroxy-2,3,4,5-tetrahydrodipicolinate + NADH + H+ (R04198, EC 1.17.1.8). Catalysed by 4-hydroxy-tetrahydrodipicolinate reductase: DQ08_05375.
* 2,3,4,5-Tetrahydrodipicolinate <=> (2S,4S)-4-Hydroxy-2,3,4,5-tetrahydrodipicolinate. 2,3,4,5-Tetrahydrodipicolinate + NADP+ + H2O <=> (2S,4S)-4-Hydroxy-2,3,4,5-tetrahydrodipicolinate + NADPH + H+ (R04199, EC 1.17.1.8). Catalysed by 4-hydroxy-tetrahydrodipicolinate reductase: DQ08_05375.
* 2,3,4,5-Tetrahydrodipicolinate <=> N-Succinyl-2-L-amino-6-oxoheptanedioate. Succinyl-CoA + 2,3,4,5-Tetrahydrodipicolinate + H2O <=> CoA + N-Succinyl-2-L-amino-6-oxoheptanedioate (R04365, EC 2.3.1.117). Catalysed by 2,3,4,5-tetrahydropyridine-2,6-dicarboxylate N-succinyltransferase: DQ08_09425.
* trans-3-Chloro-2-propene-1-ol <=> trans-3-Chloroallyl aldehyde. trans-3-Chloro-2-propene-1-ol + NAD+ <=> trans-3-Chloroallyl aldehyde + NADH + H+ (R05233, EC 1.1.1.1). Catalysed by acetaldehyde dehydrogenase / alcohol dehydrogenase: DQ08_00360, DQ08_01095; alcohol dehydrogenase, propanol-preferring: adhP.
* cis-3-Chloro-2-propene-1-ol <=> cis-3-Chloroallyl aldehyde. cis-3-Chloro-2-propene-1-ol + NAD+ <=> cis-3-Chloroallyl aldehyde + NADH + H+ (R05234, EC 1.1.1.1). Catalysed by acetaldehyde dehydrogenase / alcohol dehydrogenase: DQ08_00360, DQ08_01095; alcohol dehydrogenase, propanol-preferring: adhP.
* Benzoylacetyl-CoA <=> Benzoyl-CoA. Benzoylacetyl-CoA + CoA <=> Benzoyl-CoA + Acetyl-CoA (R05506, EC 2.3.1.16). Catalysed by acetyl-CoA acyltransferase: DQ08_03390.
* D-Mannonate <=> 2-Dehydro-3-deoxy-D-gluconate. D-Mannonate <=> 2-Dehydro-3-deoxy-D-gluconate + H2O (R05606, EC 4.2.1.8). Catalysed by mannonate dehydratase: DQ08_03230.
* 1-Hydroxymethylnaphthalene <=> 1-Naphthaldehyde. 1-Hydroxymethylnaphthalene + NAD+ <=> 1-Naphthaldehyde + NADH + H+ (R06917, EC 1.1.1.1). Catalysed by acetaldehyde dehydrogenase / alcohol dehydrogenase: DQ08_00360, DQ08_01095; alcohol dehydrogenase, propanol-preferring: adhP.
* (2-Naphthyl)methanol <=> 2-Naphthaldehyde. (2-Naphthyl)methanol + NAD+ <=> 2-Naphthaldehyde + NADH + H+ (R06927, EC 1.1.1.1). Catalysed by acetaldehyde dehydrogenase / alcohol dehydrogenase: DQ08_00360, DQ08_01095; alcohol dehydrogenase, propanol-preferring: adhP.
* 2-Phenylacetamide <=> Phenylacetic acid. 2-Phenylacetamide + H2O <=> Phenylacetic acid + Ammonia (R02540, EC 3.5.1.4). Catalysed by amidase: DQ08_01310, DQ08_04125.
* Benzamide <=> Benzoate. Benzamide + H2O <=> Benzoate + Ammonia (R05590, EC 3.5.1.4). Catalysed by amidase: DQ08_01310, DQ08_04125.
* scyllo-Inositol <=> 2,4,6/3,5-Pentahydroxycyclohexanone. scyllo-Inositol + NADP+ <=> 2,4,6/3,5-Pentahydroxycyclohexanone + NADPH + H+ (R09954, EC 1.1.1.-). Catalysed by scyllo-inositol 2-dehydrogenase (NADP+): DQ08_07005.
* 3,24-Dioxocholest-4-en-26-oyl-CoA <=> 3-Oxochol-4-en-24-oyl-CoA. 3,24-Dioxocholest-4-en-26-oyl-CoA + CoA <=> 3-Oxochol-4-en-24-oyl-CoA + Propanoyl-CoA (R13467, EC 2.3.1.16). Catalysed by acetyl-CoA acyltransferase: DQ08_03390.
* 3,22-Dioxochol-4-en-24-oyl-CoA <=> 3-Oxopregnene-20-carboxyl-CoA. 3,22-Dioxochol-4-en-24-oyl-CoA + CoA <=> 3-Oxopregnene-20-carboxyl-CoA + Acetyl-CoA (R13471, EC 2.3.1.16). Catalysed by acetyl-CoA acyltransferase: DQ08_03390.
* 3-[(3aS,4S,5R,7aS)-5-Hydroxy-7a-methyl-1-oxooctahydro-1H-inden-4-yl]-3-oxopropanoyl-CoA <=> (3aS,4S,5R,7aS)-5-Hydroxy-7a-methyl-1-oxooctahydro-1H-indene-4-carboxyl-CoA + Acetyl-CoA. 3-[(3aS,4S,5R,7aS)-5-Hydroxy-7a-methyl-1-oxooctahydro-1H-inden-4-yl]-3-oxopropanoyl-CoA + CoA <=> (3aS,4S,5R,7aS)-5-Hydroxy-7a-methyl-1-oxooctahydro-1H-indene-4-carboxyl-CoA + Acetyl-CoA (R13479, EC 2.3.1.16). Catalysed by acetyl-CoA acyltransferase: DQ08_03390.
* 9-Carboxy-6-methyl-3,7-dioxononanoyl-CoA <=> 7-Carboxy-4-methyl-5-oxoheptanoyl-CoA. 9-Carboxy-6-methyl-3,7-dioxononanoyl-CoA + CoA <=> 7-Carboxy-4-methyl-5-oxoheptanoyl-CoA + Acetyl-CoA (R13483, EC 2.3.1.16). Catalysed by acetyl-CoA acyltransferase: DQ08_03390.

## Modules complete in this genome
* Pentose phosphate pathway, non-oxidative phase, fructose-6P => ribose-5P (M00007)
* Ascorbate degradation, ascorbate => D-xylulose-5P (M00550)
* Phosphate acetyltransferase-acetate kinase pathway, acetyl-CoA => acetate (M00579)

## Related pathways
* Glycolysis / Gluconeogenesis; Citrate cycle (TCA cycle); Pentose phosphate pathway; Fructose and mannose metabolism; Ascorbate and aldarate metabolism; Purine metabolism; Glycine, serine and threonine metabolism; Lysine biosynthesis; Lysine degradation; Tyrosine metabolism; Phenylalanine metabolism; Benzoate degradation; Inositol phosphate metabolism; Pyruvate metabolism; Chloroalkane and chloroalkene degradation; Naphthalene degradation; Aminobenzoate degradation; Glyoxylate and dicarboxylate metabolism; Styrene degradation; Methane metabolism; Carbon fixation by Calvin cycle; Other carbon fixation pathways; Vitamin B6 metabolism; Nicotinate and nicotinamide metabolism; Pinene, camphor and geraniol degradation; Nitrogen metabolism; Sulfur metabolism
